UMP biosynthesis I in Lancefieldella rimae ATCC 49626
Subsystem of Generated by homology with MetaCyc database (JunGeng/Microbiota-D3), a genome-scale metabolic model of Lancefieldella rimae ATCC 49626. It holds 4 reactions and 4 genes.

reaction | equation | compartment | EC | gene rule | PMID
DIHYDROOROT-RXN: dihydroorotase;dihydrooratase | (S)-dihydroorotate + H2O <=> N-carbamoyl-L-aspartate + H+ | system | 3.5.2.3 | ATORI0001_RS01320 [WP_003148145.1] | -
ASPCARBTRANS-RXN: aspartate carbamoyltransferase;aspartate transcarbamylase | carbamoyl phosphate + L-aspartate <=> N-carbamoyl-L-aspartate + H+ + phosphate | system | 2.1.3.2 | ATORI0001_RS01325 [WP_003148139.1] | -
OROTPDECARB-RXN: orotidine-5'-phosphate decarboxylase;orotidine 5'-phosphate decarboxylase | orotidine 5'-phosphate + H+ => CO2 + UMP | system | 4.1.1.23 | pyrF [WP_003148759.1] | -
OROPRIBTRANS-RXN: orotate phosphoribosyltransferase | orotidine 5'-phosphate + diphosphate <=> orotate + 5-phospho-alpha-D-ribose 1-diphosphate | system | 2.4.2.10 | pyrE [WP_003150601.1] | -